AGORA 1.03 Pediococcus pentosaceus ATCC 25745: Fatty acid synthesis
Organism: Pediococcus pentosaceus ATCC 25745
98 reactions and 6 genes.

- 2-methylpropionyl-ACP,isobutyryl-ACP + proton + Malonyl-[acyl-carrier protein] => 4-methyl-3-oxo-pentanoyl-ACP + acyl carrier protein + carbon dioxide in the cytosol. 2-methylpropionyl-ACPmalonyl-[acyl-carrier-protein] C-acyltransferase (decarboxylating), encoded by (g.647.peg.853 or g.647.peg.1519) and g.647.peg.1281.
- 4-methyl-3-oxo-pentanoyl-ACP + proton + Nicotinamide adenine dinucleotide phosphate - reduced <=> 4-methyl-3-hydroxy-pentanoyl-ACP + Nicotinamide adenine dinucleotide phosphate in the cytosol. 4-methyl-3-oxo-pentanoyl-ACPNADP+ oxidoreductase, encoded by g.647.peg.1047 or g.647.peg.1092.
- acyl carrier protein + ATP + octadecanoate (n-C18:0) => AMP + Octadecanoyl-ACP (n-C18:0ACP) + Diphosphate in the cytosol. acyl-[acyl-carrier-protein] synthetase  (n-C18:0) (EC 6.2.1.20), no gene assigned.
- acyl carrier protein + ATP + laurate => AMP + Dodecanoyl-ACP (n-C12:0ACP) + Diphosphate in the cytosol. acyl-[acyl-carrier-protein] synthetase  (n-C12:0) (EC 6.2.1.), no gene assigned.
- Dodecanoyl-ACP (n-C12:0ACP) + proton + Malonyl-[acyl-carrier protein] => 3-Oxotetradecanoyl-[acyl-carrier protein] + acyl carrier protein + carbon dioxide in the cytosol. 3-oxoacyl-[acyl-carrier-protein] synthase (n-C14:0) (EC 2.3.1.86), encoded by (g.647.peg.1519 or g.647.peg.853) and g.647.peg.1281.
- 3-Oxotetradecanoyl-[acyl-carrier protein] + proton + Nicotinamide adenine dinucleotide phosphate - reduced <=> (R)-3-Hydroxytetradecanoyl-[acyl-carrier protein] + Nicotinamide adenine dinucleotide phosphate in the cytosol. 3-oxoacyl-[acyl-carrier-protein] reductase (n-C14:0) (EC 1.1.1.100, 2.3.1.-, 2.3.1.85), encoded by g.647.peg.1047 or g.647.peg.1092.
- 3-methylbutanoyl-ACP,isovaleryl-ACP + proton + Malonyl-[acyl-carrier protein] => 5-methyl-3-oxo-hexanoyl-ACP + acyl carrier protein + carbon dioxide in the cytosol. 3-methylbutanoyl-ACPmalonyl-[acyl-carrier-protein] C-acyltransferase (decarboxylating), encoded by (g.647.peg.1519 or g.647.peg.853) and g.647.peg.1281.
- 5-methyl-3-oxo-hexanoyl-ACP + proton + Nicotinamide adenine dinucleotide phosphate - reduced <=> 5-methyl-3-hydroxy-hexanoyl-ACP + Nicotinamide adenine dinucleotide phosphate in the cytosol. 5-methyl-3-oxo-hexanoyl-ACPNADP+ oxidoreductase, encoded by g.647.peg.1092 or g.647.peg.1047.
- 5-methyl-3-hydroxy-hexanoyl-ACP => 5-methyl-trans-hex-2-enoyl-ACP + Water in the cytosol. 5-methyl-3-hydroxy-hexanoyl-ACP hydro-lyase, encoded by unknown gene.
- 5-methyl-trans-hex-2-enoyl-ACP + proton + Nicotinamide adenine dinucleotide - reduced => 5-methyl-hexanoyl-ACP + Nicotinamide adenine dinucleotide in the cytosol. 5-methyl-trans-hex-2-enoyl-ACPNAD+ oxidoreductase (A-specific), encoded by g.647.peg.1243.
- 5-methyl-hexanoyl-ACP + proton + Malonyl-[acyl-carrier protein] => 7-methyl-3-oxo-octanoyl-ACP + acyl carrier protein + carbon dioxide in the cytosol. 5-methyl-hexanoyl-ACPmalonyl-[acyl-carrier-protein] C-acyltransferase (decarboxylating), encoded by g.647.peg.1281 and (g.647.peg.853 or g.647.peg.1519).
- 7-methyl-3-oxo-octanoyl-ACP + proton + Nicotinamide adenine dinucleotide phosphate - reduced <=> 7-methyl-3-hydroxy-octanoyl-ACP + Nicotinamide adenine dinucleotide phosphate in the cytosol. 7-methyl-3-oxo-octanoyl-ACPNADP+ oxidoreductase, encoded by g.647.peg.1047 or g.647.peg.1092.
- 7-methyl-3-hydroxy-octanoyl-ACP => 7-methyl-trans-oct-2-enoyl-ACP + Water in the cytosol. 7-methyl-3-hydroxy-octanoyl-ACP hydro-lyase, encoded by unknown gene.
- 7-methyl-trans-oct-2-enoyl-ACP + proton + Nicotinamide adenine dinucleotide - reduced => 7-methyl-octanoyl-ACP + Nicotinamide adenine dinucleotide in the cytosol. 7-methyl-trans-oct-2-enoyl-ACPNAD+ oxidoreductase (A-specific), encoded by g.647.peg.1243.
- 7-methyl-octanoyl-ACP + proton + Malonyl-[acyl-carrier protein] => 9-methyl-3-oxo-decanoyl-ACP + acyl carrier protein + carbon dioxide in the cytosol. 7-methyl-octanoyl-ACPmalonyl-[acyl-carrier-protein] C-acyltransferase (decarboxylating), encoded by g.647.peg.1281 and (g.647.peg.1519 or g.647.peg.853).
- 9-methyl-3-oxo-decanoyl-ACP + proton + Nicotinamide adenine dinucleotide phosphate - reduced <=> 9-methyl-3-hydroxy-decanoyl-ACP + Nicotinamide adenine dinucleotide phosphate in the cytosol. 9-methyl-3-oxo-decanoyl-ACPNADP+ oxidoreductase, encoded by g.647.peg.1047 or g.647.peg.1092.
- 9-methyl-3-hydroxy-decanoyl-ACP => 9-methyl-trans-dec-2-enoyl-ACP + Water in the cytosol. 9-methyl-3-hydroxy-decanoyl-ACP hydro-lyase, encoded by unknown gene.
- 9-methyl-trans-dec-2-enoyl-ACP + proton + Nicotinamide adenine dinucleotide - reduced => 9-methyl-decanoyl-ACP + Nicotinamide adenine dinucleotide in the cytosol. 9-methyl-trans-dec-2-enoyl-ACPNAD+ oxidoreductase (A-specific), encoded by g.647.peg.1243.
- 9-methyl-decanoyl-ACP + proton + Malonyl-[acyl-carrier protein] => 11-methyl-3-oxo-dodecanoyl-ACP + acyl carrier protein + carbon dioxide in the cytosol. 9-methyl-decanoyl-ACPmalonyl-[acyl-carrier-protein] C-acyltransferase (decarboxylating), encoded by (g.647.peg.853 or g.647.peg.1519) and g.647.peg.1281.
- 11-methyl-3-oxo-dodecanoyl-ACP + proton + Nicotinamide adenine dinucleotide phosphate - reduced <=> 11-methyl-3-hydroxy-dodecanoyl-ACP + Nicotinamide adenine dinucleotide phosphate in the cytosol. 11-methyl-3-oxo-dodecanoyl-ACPNADP+ oxidoreductase, encoded by g.647.peg.1092 or g.647.peg.1047.
- 11-methyl-3-hydroxy-dodecanoyl-ACP => 11-methyl-trans-dodec-2-enoyl-ACP + Water in the cytosol. 11-methyl-3-hydroxy-dodecanoyl-ACP hydro-lyase, encoded by unknown gene.
- 11-methyl-trans-dodec-2-enoyl-ACP + proton + Nicotinamide adenine dinucleotide - reduced => 11-methyl-dodecanoyl-ACP + Nicotinamide adenine dinucleotide in the cytosol. 11-methyl-trans-dodec-2-enoyl-ACPNAD+ oxidoreductase (A-specific), encoded by g.647.peg.1243.
- 11-methyl-dodecanoyl-ACP + proton + Malonyl-[acyl-carrier protein] => 13-methyl-3-oxo-tetra-decanoyl-ACP + acyl carrier protein + carbon dioxide in the cytosol. 11-methyl-dodecanoyl-ACPmalonyl-[acyl-carrier-protein] C-acyltransferase (decarboxylating), encoded by (g.647.peg.1519 or g.647.peg.853) and g.647.peg.1281.
- 13-methyl-3-oxo-tetra-decanoyl-ACP + proton + Nicotinamide adenine dinucleotide phosphate - reduced <=> 13-methyl-3-hydroxy-tetra-decanoyl-ACP + Nicotinamide adenine dinucleotide phosphate in the cytosol. 13-methyl-3-oxo-tetra-decanoyl-ACPNADP+ oxidoreductase, encoded by g.647.peg.1047 or g.647.peg.1092.
- 13-methyl-3-hydroxy-tetra-decanoyl-ACP => 13-methyl-trans-tetra-dec-2-enoyl-ACP + Water in the cytosol. 13-methyl-3-hydroxy-tetra-decanoyl-ACP hydro-lyase, encoded by unknown gene.
- 13-methyl-trans-tetra-dec-2-enoyl-ACP + proton + Nicotinamide adenine dinucleotide - reduced => 13-methyl-tetra-decanoyl-ACP + Nicotinamide adenine dinucleotide in the cytosol. 13-methyl-trans-tetra-dec-2-enoyl-ACPNAD+ oxidoreductase (A-specific), encoded by g.647.peg.1243.
- 13-methyl-tetra-decanoyl-ACP + proton + Malonyl-[acyl-carrier protein] => 15-methyl-3-oxo-hexa-decanoyl-ACP + acyl carrier protein + carbon dioxide in the cytosol. 13-methyl-tetra-decanoyl-ACPmalonyl-[acyl-carrier-protein] C-acyltransferase (decarboxylating), encoded by (g.647.peg.853 or g.647.peg.1519) and g.647.peg.1281.
- 15-methyl-3-oxo-hexa-decanoyl-ACP + proton + Nicotinamide adenine dinucleotide phosphate - reduced <=> 15-methyl-3-hydroxy-hexa-decanoyl-ACP + Nicotinamide adenine dinucleotide phosphate in the cytosol. 15-methyl-3-oxo-hexa-decanoyl-ACPNADP+ oxidoreductase, encoded by g.647.peg.1047 or g.647.peg.1092.
- 15-methyl-3-hydroxy-hexa-decanoyl-ACP => 15-methyl-trans-hexa-dec-2-enoyl-ACP + Water in the cytosol. 15-methyl-3-hydroxy-hexa-decanoyl-ACP hydro-lyase, encoded by unknown gene.
- 15-methyl-trans-hexa-dec-2-enoyl-ACP + proton + Nicotinamide adenine dinucleotide - reduced => 15-methyl-hexa-decanoyl-ACP + Nicotinamide adenine dinucleotide in the cytosol. 15-methyl-trans-hexa-dec-2-enoyl-ACPNAD+ oxidoreductase (A-specific), encoded by g.647.peg.1243.
- 2-methylbutanoyl-ACP,2-methylbutyryl-ACP + proton + Malonyl-[acyl-carrier protein] => 4-methyl-3-oxo-hexanoyl-ACP + acyl carrier protein + carbon dioxide in the cytosol. 4-methyl-3-oxo-hexanoyl-ACPmalonyl-[acyl-carrier-protein] C-acyltransferase (decarboxylating), encoded by g.647.peg.1281 and (g.647.peg.1519 or g.647.peg.853).
- 4-methyl-3-oxo-hexanoyl-ACP + proton + Nicotinamide adenine dinucleotide phosphate - reduced <=> 4-methyl-3-hydroxy-hexanoyl-ACP + Nicotinamide adenine dinucleotide phosphate in the cytosol. 4-methyl-3-oxo-hexanoyl-ACPNADP+ oxidoreductase, encoded by g.647.peg.1092 or g.647.peg.1047.
- 4-methyl-3-hydroxy-hexanoyl-ACP => 4-methyl-trans-hex-2-enoyl-ACP + Water in the cytosol. 4-methyl-3-hydroxy-hexanoyl-ACP hydro-lyase, encoded by unknown gene.
- 4-methyl-trans-hex-2-enoyl-ACP + proton + Nicotinamide adenine dinucleotide - reduced => 4-methyl-hexanoyl-ACP + Nicotinamide adenine dinucleotide in the cytosol. 4-methyl-trans-hex-2-enoyl-ACPNAD+ oxidoreductase (A-specific), encoded by g.647.peg.1243.
- 4-methyl-hexanoyl-ACP + proton + Malonyl-[acyl-carrier protein] => 6-methyl-3-oxo-octanoyl-ACP + acyl carrier protein + carbon dioxide in the cytosol. 4-methyl-hexanoyl-ACPmalonyl-[acyl-carrier-protein] C-acyltransferase (decarboxylating), encoded by (g.647.peg.853 or g.647.peg.1519) and g.647.peg.1281.
- 6-methyl-3-oxo-octanoyl-ACP + proton + Nicotinamide adenine dinucleotide phosphate - reduced <=> 6-methyl-3-hydroxy-octanoyl-ACP + Nicotinamide adenine dinucleotide phosphate in the cytosol. 6-methyl-3-oxo-octanoyl-ACPNADP+ oxidoreductase, encoded by g.647.peg.1047 or g.647.peg.1092.
- 6-methyl-3-hydroxy-octanoyl-ACP => 6-methyl-trans-oct-2-enoyl-ACP + Water in the cytosol. 6-methyl-3-hydroxy-octanoyl-ACP hydro-lyase, encoded by unknown gene.
- 6-methyl-trans-oct-2-enoyl-ACP + proton + Nicotinamide adenine dinucleotide - reduced => 6-methyl-octanoyl-ACP + Nicotinamide adenine dinucleotide in the cytosol. 6-methyl-trans-oct-2-enoyl-ACPNAD+ oxidoreductase (A-specific), encoded by g.647.peg.1243.
- 6-methyl-octanoyl-ACP + proton + Malonyl-[acyl-carrier protein] => 8-methyl-3-oxo-decanoyl-ACP + acyl carrier protein + carbon dioxide in the cytosol. 6-methyl-octanoyl-ACPmalonyl-[acyl-carrier-protein] C-acyltransferase (decarboxylating), encoded by g.647.peg.1281 and (g.647.peg.1519 or g.647.peg.853).
- 8-methyl-3-oxo-decanoyl-ACP + proton + Nicotinamide adenine dinucleotide phosphate - reduced <=> 8-methyl-3-hydroxy-decanoyl-ACP + Nicotinamide adenine dinucleotide phosphate in the cytosol. 8-methyl-3-oxo-decanoyl-ACPNADP+ oxidoreductase, encoded by g.647.peg.1092 or g.647.peg.1047.
- 8-methyl-3-hydroxy-decanoyl-ACP => 8-methyl-trans-dec-2-enoyl-ACP + Water in the cytosol. 8-methyl-3-hydroxy-decanoyl-ACP hydro-lyase, encoded by unknown gene.
- 8-methyl-trans-dec-2-enoyl-ACP + proton + Nicotinamide adenine dinucleotide - reduced => 8-methyl-decanoyl-ACP + Nicotinamide adenine dinucleotide in the cytosol. 8-methyl-trans-dec-2-enoyl-ACPNAD+ oxidoreductase (A-specific), encoded by g.647.peg.1243.
- 8-methyl-decanoyl-ACP + proton + Malonyl-[acyl-carrier protein] => 10-methyl-3-oxo-dodecanoyl-ACP + acyl carrier protein + carbon dioxide in the cytosol. 8-methyl-decanoyl-ACPmalonyl-[acyl-carrier-protein] C-acyltransferase (decarboxylating), encoded by (g.647.peg.1519 or g.647.peg.853) and g.647.peg.1281.
- 10-methyl-3-oxo-dodecanoyl-ACP + proton + Nicotinamide adenine dinucleotide phosphate - reduced <=> 10-methyl-3-hydroxy-dodecanoyl-ACP + Nicotinamide adenine dinucleotide phosphate in the cytosol. 10-methyl-3-oxo-dodecanoyl-ACPNADP+ oxidoreductase, encoded by g.647.peg.1092 or g.647.peg.1047.
- 10-methyl-3-hydroxy-dodecanoyl-ACP => 10-methyl-trans-dodec-2-enoyl-ACP + Water in the cytosol. 10-methyl-3-hydroxy-dodecanoyl-ACP hydro-lyase, encoded by unknown gene.
- 10-methyl-trans-dodec-2-enoyl-ACP + proton + Nicotinamide adenine dinucleotide - reduced => 10-methyl-dodecanoyl-ACP + Nicotinamide adenine dinucleotide in the cytosol. 10-methyl-trans-dodec-2-enoyl-ACPNAD+ oxidoreductase (A-specific), encoded by g.647.peg.1243.
- 10-methyl-dodecanoyl-ACP + proton + Malonyl-[acyl-carrier protein] => 12-methyl-3-oxo-tetra-decanoyl-ACP + acyl carrier protein + carbon dioxide in the cytosol. 10-methyl-dodecanoyl-ACPmalonyl-[acyl-carrier-protein] C-acyltransferase (decarboxylating), encoded by (g.647.peg.1519 or g.647.peg.853) and g.647.peg.1281.
- 12-methyl-3-oxo-tetra-decanoyl-ACP + proton + Nicotinamide adenine dinucleotide phosphate - reduced <=> 12-methyl-3-hydroxy-tetra-decanoyl-ACP + Nicotinamide adenine dinucleotide phosphate in the cytosol. 12-methyl-3-oxo-tetra-decanoyl-ACPNADP+ oxidoreductase, encoded by g.647.peg.1047 or g.647.peg.1092.
- 12-methyl-3-hydroxy-tetra-decanoyl-ACP => 12-methyl-trans-tetra-dec-2-enoyl-ACP + Water in the cytosol. 12-methyl-3-hydroxy-tetra-decanoyl-ACP hydro-lyase, encoded by unknown gene.
- 12-methyl-trans-tetra-dec-2-enoyl-ACP + proton + Nicotinamide adenine dinucleotide - reduced => 12-methyl-tetra-decanoyl-ACP + Nicotinamide adenine dinucleotide in the cytosol. 12-methyl-trans-tetra-dec-2-enoyl-ACPNAD+ oxidoreductase (A-specific), encoded by g.647.peg.1243.
- 12-methyl-tetra-decanoyl-ACP + proton + Malonyl-[acyl-carrier protein] => 14-methyl-3-oxo-hexa-decanoyl-ACP + acyl carrier protein + carbon dioxide in the cytosol. 12-methyl-tetra-decanoyl-ACPmalonyl-[acyl-carrier-protein] C-acyltransferase (decarboxylating), encoded by (g.647.peg.1519 or g.647.peg.853) and g.647.peg.1281.
- 14-methyl-3-oxo-hexa-decanoyl-ACP + proton + Nicotinamide adenine dinucleotide phosphate - reduced <=> 14-methyl-3-hydroxy-hexa-decanoyl-ACP + Nicotinamide adenine dinucleotide phosphate in the cytosol. 14-methyl-3-oxo-hexa-decanoyl-ACPNADP+ oxidoreductase, encoded by g.647.peg.1092 or g.647.peg.1047.
- 14-methyl-3-hydroxy-hexa-decanoyl-ACP => 14-methyl-trans-hexa-dec-2-enoyl-ACP + Water in the cytosol. 14-methyl-3-hydroxy-hexa-decanoyl-ACP hydro-lyase, encoded by unknown gene.
- 14-methyl-trans-hexa-dec-2-enoyl-ACP + proton + Nicotinamide adenine dinucleotide - reduced => 14-methyl-hexa-decanoyl-ACP + Nicotinamide adenine dinucleotide in the cytosol. 14-methyl-trans-hexa-dec-2-enoyl-ACPNAD+ oxidoreductase (A-specific), encoded by g.647.peg.1243.
- proton + Nicotinamide adenine dinucleotide - reduced + trans-Dec-2-enoyl-[acyl-carrier protein] => Decanoyl-ACP (n-C10:0ACP) + Nicotinamide adenine dinucleotide in the cytosol. enoyl-[acyl-carrier-protein] reductase (NADH) (n-C10:0) (EC 2.3.1.-), encoded by g.647.peg.1243.
- Decanoyl-ACP (n-C10:0ACP) + proton + Malonyl-[acyl-carrier protein] => 3-Oxododecanoyl-[acyl-carrier protein] + acyl carrier protein + carbon dioxide in the cytosol. 3-oxoacyl-[acyl-carrier-protein] synthase (n-C12:0) (EC 2.3.1.86), encoded by g.647.peg.1281 and (g.647.peg.1519 or g.647.peg.853).
- 3-Oxododecanoyl-[acyl-carrier protein] + proton + Nicotinamide adenine dinucleotide phosphate - reduced <=> (R)-3-Hydroxydodecanoyl-[acyl-carrier protein] + Nicotinamide adenine dinucleotide phosphate in the cytosol. 3-oxoacyl-[acyl-carrier-protein] reductase (n-C12:0) (EC 1.1.1.100, 2.3.1.-, 2.3.1.85), encoded by g.647.peg.1047 or g.647.peg.1092.
- 10-methyl-trans-undec-2-enoyl-ACP + proton + Nicotinamide adenine dinucleotide - reduced => 10-methyl-undecanoyl-ACP + Nicotinamide adenine dinucleotide in the cytosol. 10-methyl-trans-undec-2-enoyl-ACPNAD+ oxidoreductase (A-specific), encoded by g.647.peg.1243.
- 10-methyl-undecanoyl-ACP + proton + Malonyl-[acyl-carrier protein] => 12-methyl-3-oxo-tridecanoyl-ACP + acyl carrier protein + carbon dioxide in the cytosol. 10-methyl-undecanoyl-ACPmalonyl-[acyl-carrier-protein] C-acyltransferase (decarboxylating), encoded by g.647.peg.1281 and (g.647.peg.853 or g.647.peg.1519).
- 12-methyl-3-oxo-tridecanoyl-ACP + proton + Nicotinamide adenine dinucleotide phosphate - reduced <=> 12-methyl-3-hydroxy-tridecanoyl-ACP + Nicotinamide adenine dinucleotide phosphate in the cytosol. 12-methyl-3-oxo-tridecanoyl-ACPNADP+ oxidoreductase, encoded by g.647.peg.1047 or g.647.peg.1092.
- proton + Nicotinamide adenine dinucleotide - reduced + trans-Dodec-2-enoyl-[acyl-carrier protein] => Dodecanoyl-ACP (n-C12:0ACP) + Nicotinamide adenine dinucleotide in the cytosol. enoyl-[acyl-carrier-protein] reductase (NADH) (n-C12:0) (EC 2.3.1.-), encoded by g.647.peg.1243.
- proton + Nicotinamide adenine dinucleotide - reduced + trans-3-cis-5-dodecenoyl-[acyl-carrier protein] => cis-dodec-5-enoyl-[acyl-carrier protein] (n-C12:1) + Nicotinamide adenine dinucleotide in the cytosol. enoyl-[acyl-carrier-protein] reductase (NADH) (n-C12:1) (EC 1.3.1.9), no gene assigned.
- 12-methyl-trans-tridec-2-enoyl-ACP + proton + Nicotinamide adenine dinucleotide - reduced => 12-methyl-tridecanoyl-ACP + Nicotinamide adenine dinucleotide in the cytosol. 12-methyl-trans-tridec-2-enoyl-ACPNAD+ oxidoreductase (A-specific), encoded by g.647.peg.1243.
- 12-methyl-tridecanoyl-ACP + proton + Malonyl-[acyl-carrier protein] => 14-methyl-3-oxo-pentadecanoyl-ACP + acyl carrier protein + carbon dioxide in the cytosol. 12-methyl-tridecanoyl-ACPmalonyl-[acyl-carrier-protein] C-acyltransferase (decarboxylating), encoded by g.647.peg.1281 and (g.647.peg.1519 or g.647.peg.853).
- 14-methyl-3-oxo-pentadecanoyl-ACP + proton + Nicotinamide adenine dinucleotide phosphate - reduced <=> 14-methyl-3-hydroxy-pentadecanoyl-ACP + Nicotinamide adenine dinucleotide phosphate in the cytosol. 14-methyl-3-oxo-pentadecanoyl-ACPNADP+ oxidoreductase, encoded by g.647.peg.1092 or g.647.peg.1047.
- proton + Nicotinamide adenine dinucleotide - reduced + trans-Tetradec-2-enoyl-[acyl-carrier protein] => Myristoyl-ACP (n-C14:0ACP) + Nicotinamide adenine dinucleotide in the cytosol. enoyl-[acyl-carrier-protein] reductase (NADH) (n-C14:0) (EC 2.3.1.-), encoded by g.647.peg.1243.
- proton + Malonyl-[acyl-carrier protein] + Myristoyl-ACP (n-C14:0ACP) => 3-Oxohexadecanoyl-[acyl-carrier protein] + acyl carrier protein + carbon dioxide in the cytosol. 3-oxoacyl-[acyl-carrier-protein] synthase (n-C16:0) (EC 2.3.1.86), encoded by g.647.peg.1281 and (g.647.peg.1519 or g.647.peg.853).
- 3-Oxohexadecanoyl-[acyl-carrier protein] + proton + Nicotinamide adenine dinucleotide phosphate - reduced <=> R-3-hydroxypalmitoyl-[acyl-carrier protein] + Nicotinamide adenine dinucleotide phosphate in the cytosol. 3-oxoacyl-[acyl-carrier-protein] reductase (n-C16:0) (EC 1.1.1.100, 2.3.1.-, 2.3.1.85), encoded by g.647.peg.1092 or g.647.peg.1047.
- 2 proton + Malonyl-[acyl-carrier protein] + Myristoyl-ACP (n-C14:0ACP) + Nicotinamide adenine dinucleotide phosphate - reduced => R-3-hydroxypalmitoyl-[acyl-carrier protein] + acyl carrier protein + carbon dioxide + Nicotinamide adenine dinucleotide phosphate in the cytosol. 3-hydroxy-palmetoyl-ACP synthesis, no gene assigned.
- proton + Nicotinamide adenine dinucleotide - reduced + trans-3-cis-7-myristoleoyl-[acyl-carrier protein] => Nicotinamide adenine dinucleotide + cis-tetradec-7-enoyl-[acyl-carrier protein] (n-C14:1) in the cytosol. enoyl-[acyl-carrier-protein] reductase (NADH) (n-C14:1) (EC 1.3.1.9), no gene assigned.
- 14-methyl-trans-pentadec-2-enoyl-ACP + proton + Nicotinamide adenine dinucleotide - reduced => 14-methyl-pentadecanoyl-ACP + Nicotinamide adenine dinucleotide in the cytosol. 14-methyl-trans-pentadec-2-enoyl-ACPNAD+ oxidoreductase (A-specific), encoded by g.647.peg.1243.
- proton + Nicotinamide adenine dinucleotide - reduced + trans-Hexadec-2-enoyl-[acyl-carrier protein] => Nicotinamide adenine dinucleotide + Palmitoyl-ACP (n-C16:0ACP) in the cytosol. enoyl-[acyl-carrier-protein] reductase (NADH) (n-C16:0) (EC 1.3.1.9), encoded by g.647.peg.1243.
- proton + Malonyl-[acyl-carrier protein] + Palmitoyl-ACP (n-C16:0ACP) => 3-Oxooctadecanoyl-[acyl-carrier protein] + acyl carrier protein + carbon dioxide in the cytosol. 3-oxoacyl-[acyl-carrier-protein] synthase (n-C18:0) (EC 2.3.1.41), encoded by (g.647.peg.1519 or g.647.peg.853) and g.647.peg.1281.
- 3-Oxooctadecanoyl-[acyl-carrier protein] + proton + Nicotinamide adenine dinucleotide phosphate - reduced <=> (R)-3-Hydroxyoctadecanoyl-[acyl-carrier protein] + Nicotinamide adenine dinucleotide phosphate in the cytosol. 3-oxoacyl-[acyl-carrier-protein] reductase (n-C18:0) (EC 1.1.1.100), encoded by g.647.peg.1047 or g.647.peg.1092.
- proton + Nicotinamide adenine dinucleotide - reduced + trans-3-cis-9-palmitoleoyl-[acyl-carrier protein] => cis-hexadec-9-enoyl-[acyl-carrier protein] (n-C16:1) + Nicotinamide adenine dinucleotide in the cytosol. enoyl-[acyl-carrier-protein] reductase (NADH) (n-C16:1) (EC 1.3.1.9), no gene assigned.
- proton + Nicotinamide adenine dinucleotide - reduced + trans-octadec-2-enoyl-[acyl-carrier protein] => Nicotinamide adenine dinucleotide + Octadecanoyl-ACP (n-C18:0ACP) in the cytosol. enoyl-[acyl-carrier-protein] reductase (NADH) (n-C18:0) (EC 1.3.1.9), encoded by g.647.peg.1243.
- proton + Nicotinamide adenine dinucleotide - reduced + trans-3-cis-11-vacceoyl-[acyl-carrier protein] => Nicotinamide adenine dinucleotide + cis-octadec-11-enoyl-[acyl-carrier protein] (n-C18:1) in the cytosol. enoyl-[acyl-carrier-protein] reductase (NADH) (n-C18:1) (EC 1.3.1.9), no gene assigned.
- But-2-enoyl-[acyl-carrier protein] + proton + Nicotinamide adenine dinucleotide - reduced => Butyryl-ACP (n-C4:0ACP) + Nicotinamide adenine dinucleotide in the cytosol. enoyl-[acyl-carrier-protein] reductase (NADH) (n-C4:0) (EC 2.3.1.-), encoded by g.647.peg.1243.
- Butyryl-ACP (n-C4:0ACP) + proton + Malonyl-[acyl-carrier protein] => 3-Oxohexanoyl-[acyl-carrier protein] + acyl carrier protein + carbon dioxide in the cytosol. 3-oxoacyl-[acyl-carrier-protein] synthase (n-C6:0) (EC 2.3.1.86), encoded by g.647.peg.1281 and (g.647.peg.1519 or g.647.peg.853).
- 3-Oxohexanoyl-[acyl-carrier protein] + proton + Nicotinamide adenine dinucleotide phosphate - reduced <=> (R)-3-Hydroxyhexanoyl-[acyl-carrier protein] + Nicotinamide adenine dinucleotide phosphate in the cytosol. 3-oxoacyl-[acyl-carrier-protein] reductase (n-C6:0) (EC 1.1.1.100, 2.3.1.-, 2.3.1.85), encoded by g.647.peg.1092 or g.647.peg.1047.
- 4-methyl-trans-pent-2-enoyl-ACP + proton + Nicotinamide adenine dinucleotide - reduced => 4-methyl-pentanoyl-ACP + Nicotinamide adenine dinucleotide in the cytosol. 4-methyl-trans-pent-2-enoyl-ACPNAD+ oxidoreductase (A-specific), encoded by g.647.peg.1243.
- 4-methyl-pentanoyl-ACP + proton + Malonyl-[acyl-carrier protein] => 6-methyl-3-oxo-heptanoyl-ACP + acyl carrier protein + carbon dioxide in the cytosol. 4-methyl-pentanoyl-ACPmalonyl-[acyl-carrier-protein] C-acyltransferase (decarboxylating), encoded by g.647.peg.1281 and (g.647.peg.853 or g.647.peg.1519).
- 6-methyl-3-oxo-heptanoyl-ACP + proton + Nicotinamide adenine dinucleotide phosphate - reduced <=> 6-methyl-3-hydroxy-heptanoyl-ACP + Nicotinamide adenine dinucleotide phosphate in the cytosol. 6-methyl-3-oxo-heptanoyl-ACPNADP+ oxidoreductase, encoded by g.647.peg.1092 or g.647.peg.1047.
- proton + Nicotinamide adenine dinucleotide - reduced + trans-Hex-2-enoyl-[acyl-carrier protein] => Hexanoyl-ACP (n-C6:0ACP) + Nicotinamide adenine dinucleotide in the cytosol. enoyl-[acyl-carrier-protein] reductase (NADH) (n-C6:0) (EC 2.3.1.-), encoded by g.647.peg.1243.
- proton + Hexanoyl-ACP (n-C6:0ACP) + Malonyl-[acyl-carrier protein] => 3-Oxooctanoyl-[acyl-carrier protein] + acyl carrier protein + carbon dioxide in the cytosol. 3-oxoacyl-[acyl-carrier-protein] synthase (n-C8:0) (EC 2.3.1.86), encoded by g.647.peg.1281 and (g.647.peg.1519 or g.647.peg.853).
- 3-Oxooctanoyl-[acyl-carrier protein] + proton + Nicotinamide adenine dinucleotide phosphate - reduced <=> (R)-3-Hydroxyoctanoyl-[acyl-carrier protein] + Nicotinamide adenine dinucleotide phosphate in the cytosol. 3-oxoacyl-[acyl-carrier-protein] reductase (n-C8:0) (EC 1.1.1.100, 2.3.1.-, 2.3.1.85), encoded by g.647.peg.1092 or g.647.peg.1047.
- 6-methyl-trans-hept-2-enoyl-ACP + proton + Nicotinamide adenine dinucleotide - reduced => 6-methyl-heptanoyl-ACP + Nicotinamide adenine dinucleotide in the cytosol. 6-methyl-trans-hept-2-enoyl-ACPNAD+ oxidoreductase (A-specific), encoded by g.647.peg.1243.
- 6-methyl-heptanoyl-ACP + proton + Malonyl-[acyl-carrier protein] => 8-methyl-3-oxo-nonanoyl-ACP + acyl carrier protein + carbon dioxide in the cytosol. 6-methyl-heptanoyl-ACPmalonyl-[acyl-carrier-protein] C-acyltransferase (decarboxylating), encoded by g.647.peg.1281 and (g.647.peg.1519 or g.647.peg.853).
- 8-methyl-3-oxo-nonanoyl-ACP + proton + Nicotinamide adenine dinucleotide phosphate - reduced <=> 8-methyl-3-hydroxy-nonanoyl-ACP + Nicotinamide adenine dinucleotide phosphate in the cytosol. 8-methyl-3-oxo-nonanoyl-ACPNADP+ oxidoreductase, encoded by g.647.peg.1047 or g.647.peg.1092.
- proton + Nicotinamide adenine dinucleotide - reduced + trans-Oct-2-enoyl-[acyl-carrier protein] => Nicotinamide adenine dinucleotide + Octanoyl-ACP (n-C8:0ACP) in the cytosol. enoyl-[acyl-carrier-protein] reductase (NADH) (n-C8:0) (EC 2.3.1.-), encoded by g.647.peg.1243.
- proton + Malonyl-[acyl-carrier protein] + Octanoyl-ACP (n-C8:0ACP) => 3-Oxodecanoyl-[acyl-carrier protein] + acyl carrier protein + carbon dioxide in the cytosol. 3-oxoacyl-[acyl-carrier-protein] synthase (n-C10:0) (EC 2.3.1.86), encoded by g.647.peg.1281 and (g.647.peg.853 or g.647.peg.1519).
- 3-Oxodecanoyl-[acyl-carrier protein] + proton + Nicotinamide adenine dinucleotide phosphate - reduced <=> (R)-3-Hydroxydecanoyl-[acyl-carrier protein] + Nicotinamide adenine dinucleotide phosphate in the cytosol. 3-oxoacyl-[acyl-carrier-protein] reductase (n-C10:0) (EC 1.1.1.100, 2.3.1.-, 2.3.1.85), encoded by g.647.peg.1047 or g.647.peg.1092.
- 8-methyl-trans-non-2-enoyl-ACP + proton + Nicotinamide adenine dinucleotide - reduced => 8-methyl-nonanoyl-ACP + Nicotinamide adenine dinucleotide in the cytosol. 8-methyl-trans-non-2-enoyl-ACPNAD+ oxidoreductase (A-specific), encoded by g.647.peg.1243.
- 8-methyl-nonanoyl-ACP + proton + Malonyl-[acyl-carrier protein] => 10-methyl-3-oxo-undecanoyl-ACP + acyl carrier protein + carbon dioxide in the cytosol. 8-methyl-nonanoyl-ACPmalonyl-[acyl-carrier-protein] C-acyltransferase (decarboxylating), encoded by (g.647.peg.853 or g.647.peg.1519) and g.647.peg.1281.
- 10-methyl-3-oxo-undecanoyl-ACP + proton + Nicotinamide adenine dinucleotide phosphate - reduced <=> 10-methyl-3-hydroxy-undecanoyl-ACP + Nicotinamide adenine dinucleotide phosphate in the cytosol. 10-methyl-3-oxo-undecanoyl-ACPNADP+ oxidoreductase, encoded by g.647.peg.1047 or g.647.peg.1092.
- Acetyl-ACP + proton + Malonyl-[acyl-carrier protein] => acyl carrier protein + Acetoacetyl-ACP + carbon dioxide in the cytosol. beta-ketoacyl-ACP synthase (EC 2.3.1.-, 2.3.1.179, 2.3.1.180), encoded by (g.647.peg.1519 or g.647.peg.853) and g.647.peg.1281.
- Acetoacetyl-ACP + proton + Nicotinamide adenine dinucleotide phosphate - reduced <=> (3R)-3-Hydroxyacyl-[acyl-carrier protein] + Nicotinamide adenine dinucleotide phosphate in the cytosol. 3-oxoacyl-[acyl-carrier-protein] reductase (n-C4:0) (EC 1.1.1.100), encoded by g.647.peg.1092 or g.647.peg.1047.
- Acetoacetyl-ACP + 23 proton + 7 Malonyl-[acyl-carrier protein] + 16 Nicotinamide adenine dinucleotide phosphate - reduced => 7 acyl carrier protein + 7 carbon dioxide + 8 Water + 16 Nicotinamide adenine dinucleotide phosphate + Octadecanoyl-ACP (n-C18:0ACP) in the cytosol. Fatty acid biosynthesis (n-C18:0), encoded by unknown gene.